One subsystem of Path2Models BMID000000142108, a genome-scale metabolic model of Bacteroides xylanisolvens XB1A: 4 reactions and 12 genes.
The model assigns no subsystems; reactions are grouped by the KEGG pathway of their KEGG reaction, so a group may be only a fragment of its pathway. Arrows are two-way because the pipeline did not curate directions.

- H2O + MNXM9280 ⇌ N-acetyl-D-galactosamine + MNXM9325 in the intracellular. R07809_c (EC 3.2.1.52), encoded by BXY_00700 or BXY_09310 or BXY_09320 or BXY_13050 or BXY_17860 or BXY_23130 or BXY_34510 or BXY_46370. KEGG R07809.
- H2O + MNXM7904 ⇌ N-acetyl-D-galactosamine + MNXM9325 in the intracellular. R07810_c (EC 3.2.1.52), encoded by BXY_00700 or BXY_09310 or BXY_09320 or BXY_13050 or BXY_17860 or BXY_23130 or BXY_34510 or BXY_46370. KEGG R07810.
- H2O + MNXM9324 ⇌ N-acetyl-D-glucosamine + MNXM9329 in the intracellular. R07816_c (EC 3.2.1.50), encoded by BXY_19450 or BXY_30240 or BXY_42740. KEGG R07816.
- H2O + MNXM9339 ⇌ D-glucopyranuronate + MNXM9322 in the intracellular. MNXR17580_i (EC 3.2.1.31), encoded by BXY_20020. KEGG R07818.

Subsystem: Glycosaminoglycan degradation